Lactobacillus plantarum strain RI-189 (Tjmoutinho/Lactobacillus): Carbon fixation in photosynthetic organisms
Organism: Lactiplantibacillus plantarum
4 reactions and 6 genes.
The model file names no subsystems; reactions are grouped by the subsystem or pathway that their identifiers have in BiGG, VMH, KEGG or MetaCyc, so a group may be only a fragment of its pathway.

- Sedoheptulose 1,7-bisphosphate <=> Glycerone-phosphate + D-Erythrose4-phosphate in the cytosol. Sedoheptulose 1,7-bisphosphate D-glyceraldehyde-3-phosphate-lyase (EC 4.1.2.-, 4.1.2.13), encoded by 1590_._362_._peg_._218.
- D-fructose-6-phosphate + Glyceraldehyde3-phosphate <=> D-Xylulose5-phosphate + D-Erythrose4-phosphate in the cytosol. D-Fructose 6-phosphate:D-glyceraldehyde-3-phosphate glycolaldehyde transferase (EC 2.2.1.1), encoded by 1590_._362_._peg_._1319 or 1590_._362_._peg_._547.
- H2O + Sedoheptulose 1,7-bisphosphate => Phosphate + Sedoheptulose7-phosphate in the cytosol. Sedoheptulose 1,7-bisphosphate 1-phosphohydrolase (EC 3.1.3.11, 3.1.3.37), encoded by 1590_._362_._peg_._494.
- Phosphate + D-fructose-6-phosphate => H2O + Acetylphosphate + D-Erythrose4-phosphate in the cytosol. D-fructose-6-phosphate D-erythrose-4-phosphate-lyase (adding phosphate; acetyl-phosphate-forming) (EC 4.1.2.22), encoded by 1590_._362_._peg_._1306 or 1590_._362_._peg_._710.